Heavy Metal Tolerance in an organism or community that the file does not name
Subsystem of The modle of strain K12 (y1zh2/the-GEM-of-Kosakonia), a genome-scale metabolic model of an organism or community that the file does not name. It holds 5 reactions and 2 genes.
The model file names no subsystems; reactions are grouped by the subsystem or pathway that their identifiers have in BiGG, VMH, KEGG or MetaCyc, so a group may be only a fragment of its pathway.

- Arsenite [cytosol] + H+ [periplasm] -> Arsenite [periplasm] + H+ [cytosol]. Arsenite transporter via proton antiport  periplasm, encoded by orf02950.
- Cadmium [cytosol] + H+ [periplasm] -> Cadmium [extracellular space] + H+ [cytosol]. Cadmium  Cd2  transport out via proton antiport  cytosolexternal, encoded by orf03759.
- Cadmium [periplasm] + H+ [periplasm] -> Cadmium [extracellular space] + H+ [cytosol]. Cadmium  Cd2  transport out via proton antiport  periplasmexternal, encoded by orf03759.
- H+ [periplasm] + Zinc [cytosol] -> H+ [cytosol] + Zinc [extracellular space]. Zinc  Zn2  transport out via proton antiport  cytosolexternal, encoded by orf03759.
- H+ [periplasm] + Zinc [periplasm] -> H+ [cytosol] + Zinc [extracellular space]. Zinc  Zn2  transport out via proton antiport  periplasmexternal, encoded by orf03759.